One subsystem of AGORA2 Escherichia coli O10K5LH4 str ATCC 23506, a genome-scale metabolic model of Escherichia coli O10K5LH4 str ATCC 23506, version 2.01: 21 reactions and 14 genes.

reaction | equation | compartment | EC | gene rule | PMID
adenosylcobinamide amidohydrolase | adenosyl-cobyric acid + 1-Aminopropan-2-ol <=> Adenosyl cobinamide + Water | cytosol | 3.5.1.90 | WP_001300506.1 | -
Adenosyl cobinamide kinase | Adenosyl cobinamide + ATP => Adenosyl cobinamide phosphate + ADP + proton | cytosol | 2.7.1.156 | ECK5_RS05785 or (ECK5_RS07375 or WP_000951855.1) | -
Adenosyl cobinamide phosphate guanyltransferase | Adenosyl cobinamide phosphate + GTP + proton => Adenosine-GDP-cobinamide + Diphosphate | cytosol | 2.7.1.156 | 1246623.3.3754_35.peg | -
Adenosylcobalamin 5-phosphate synthase | Adenosine-GDP-cobinamide + N1-(alpha-D-ribosyl)-5,6-dimethylbenzimidazole => Adenosylcobalamin + GMP + proton | cytosol | 3.1.3.73 | 1246623.3.3753_37.peg | -
cob(I)alamin adenosyltransferase | ATP + Cob(I)alamin + proton <=> Adenosylcobalamin + triphosphate(5-) | cytosol | 2.5.1.17 | - | -
Cobinamide adenyltransferase | ATP + Cobinamide + proton <=> Adenosyl cobinamide + triphosphate(5-) | cytosol | 2.5.1.17 | ECK5_RS09030 | -
Adenosyl cobinamide kinase (GTP) | Adenosyl cobinamide + GTP => Adenosyl cobinamide phosphate + GDP + proton | cytosol | 2.7.1.156 | ECK5_RS05785 or (WP_000951855.1 or ECK5_RS07375) | -
adenosylcobinamide-phosphate synthase | adenosyl-cobyric acid + 1-Aminopropan-2-ol + ATP => Adenosyl cobinamide + ADP + proton + hydrogenphosphate | cytosol | 6.3.1.10 | 1246623.3.820.peg | -
adenosylcobinamide-phosphate synthase | adenosyl-cobyric acid + D-1-Aminopropan-2-ol O-phosphate + ATP => Adenosyl cobinamide phosphate + ADP + proton + hydrogenphosphate | cytosol | 6.3.1.10 | 1246623.3.820.peg | -
precorrin-4 C11-methyltransferase | S-Adenosyl-L-methionine + cobalt-precorrin 4 => S-Adenosyl-L-homocysteine + cobalt-precorrin 5 + proton | cytosol | 2.1.1.133 | - | -
S adenosyl L methionine precorrin 1 C methyltransferase | S-Adenosyl-L-methionine + Precorrin 1 <=> S-Adenosyl-L-homocysteine + dihydrosirohydrochlorin | cytosol | - | ECK5_RS08070 | -
S adenosyl L methionine uroporphyrinogen III C methyltransferase | S-Adenosyl-L-methionine + Uroporphyrinogen III <=> S-Adenosyl-L-homocysteine + proton + Precorrin 1 | cytosol | - | ECK5_RS08070 | -
sirohydrochlorin dehydrogenase (NAD) | dihydrosirohydrochlorin + Nicotinamide adenine dinucleotide => proton + Nicotinamide adenine dinucleotide - reduced + sirohydrochlorin | cytosol | 1.3.1.76, 2.1.1.107 | 1246623.3.3257_1.peg or 1246623.3.3257_1.peg | -
sirohydrochlorin ferrochelatase | Fe2+ + sirohydrochlorin => 3 proton + Siroheme | cytosol | 2.1.1.107, 1.3.1.76, 4.99.1.4 | ECK5_RS08070 | -
precorrin-5 C1-methyltransferase | S-Adenosyl-L-methionine + cobalt-precorrin 5 + Water => Acetaldehyde + S-Adenosyl-L-homocysteine + cobalt-precorrin 6 + proton | cytosol | 2.1.1.- | - | -
Oxygen Independent coproporphyrinogen-III oxidase | 2 S-Adenosyl-L-methionine + Coproporphyrinogen III => 2 Carbon dioxide + 2 5-Deoxyadenosine + 2 L-methionine + Protoporphyrinogen IX | cytosol | 1.3.99.22 | ECK5_RS03870 | -
protoporphyrinogen oxidase (anaerobic) | 3 Fumarate + Protoporphyrinogen IX => Protoporphyrin + 3 Succinate | cytosol | 1.3.3.4 | ECK5_RS17590 | -
cob(II)yrinic acid a,c-diamide reductase | 2 Cob(II)yrinate a,c diamide + Nicotinamide adenine dinucleotide - reduced => 2 Cob(I)yrinate a,c diamide + proton + Nicotinamide adenine dinucleotide | cytosol | 1.16.8.1 | - | -
cob(I)yrinic acid a,c-diamide adenosyltransferase | ATP + Cob(I)yrinate a,c diamide + proton => Adenosyl cobyrinate diamide + triphosphate(5-) | cytosol | 2.5.1.17 | 1246623.3.3045_31.peg | -
L threonine kinase | ATP + L-threonine => ADP + proton + L-Threonine O-3-phosphate | cytosol | 2.7.1.177 | - | -
alpha-ribazole 5-phosphate phosphatase | N1-(5-Phospho-alpha-D-ribosyl)-5,6-dimethylbenzimidazole + Water => hydrogenphosphate + N1-(alpha-D-ribosyl)-5,6-dimethylbenzimidazole | cytosol | 3.1.3.- | ECK5_RS00840 | -

Subsystem: Vitamin B12 metabolism